One subsystem of KBase model GCF_000196115.1, a genome-scale metabolic model of Rhodopirellula baltica SH 1: 4 reactions and 5 genes.
The model file names no subsystems; reactions are grouped by the subsystem or pathway that their identifiers have in BiGG, VMH, KEGG or MetaCyc, so a group may be only a fragment of its pathway.

reaction | equation | compartment | EC | gene rule | PMID
2-phenylacetamide amidohydrolase | H2O + H+ + 2-Phenylacetamide <-> NH3 + PACT | cytosol | 3.5.1.4 | RB5720 and RB5695 | -
acetaldehyde:NAD+ oxidoreductase (CoA-acetylating) | NAD + CoA + Acetaldehyde <-> NADH + Acetyl-CoA + H+ | cytosol | 1.2.1.10 | RB2579 | -
(S)-3-hydroxyacyl-CoA:NAD+ oxidoreductase | NAD + 4 H+ + (3S)-3-Hydroxyadipyl-CoA <-> NADH + 3-Oxoadipyl-CoA | cytosol | 1.1.1.157, 1.1.1.35 | RB1092 | -
L-Phenylalanine:2-oxoglutarate aminotransferase | 2-Oxoglutarate + L-Phenylalanine <-> L-Glutamate + Phenylpyruvate | cytosol | 2.6.1.1, 2.6.1.5, 2.6.1.57 | RB7661 | -

Genes: RB5720, RB5695, RB2579, RB1092, RB7661

Subsystem: Phenylalanine metabolism